Organism: Bos taurus
Category: Metabolite Pathway / Metabolic
Propagated by homology from SMP0024237

Reactions among these elements
1. Dihydroxyacetone phosphate + NADH => Glycerol 3-phosphate + NAD; enzyme: Glycerol-3-phosphate dehydrogenase [NAD(+)], cytoplasmic (GPD1)
2. Linoleoyl-CoA + Glycerol 3-phosphate => Coenzyme A + LysoPA(18:2(9Z,12Z)/0:0); enzyme: Glycerol-3-phosphate acyltransferase (GNPAT), glycerol-3-phosphate acyltransferase
3. LysoPA(18:2(9Z,12Z)/0:0) + Oleoyl-CoA => Coenzyme A + PA(18:2(9Z,12Z)/18:1(9Z)); enzyme: 1-Acyl-sn-glycerol-3-phosphate acyltransferase
4. PA(18:2(9Z,12Z)/18:1(9Z)) + Water => DG(18:2(9Z,12Z)/18:1(9Z)/0:0) + Phosphate; enzyme: Phosphatidate phosphatase
5. DG(18:2(9Z,12Z)/18:1(9Z)/0:0) + Arachidonyl-CoA => TG(18:2(9Z,12Z)/18:1(9Z)/20:4(5Z,8Z,11Z,14Z)) + Coenzyme A; enzyme: Diacylglycerol O-acyltransferase

Proteins
Glycerol-3-phosphate dehydrogenase [NAD(+)], cytoplasmic (GPD1, Q5EA88)

Metabolites
Arachidonyl-CoA; Coenzyme A; DG(18:2(9Z,12Z)/18:1(9Z)/0:0); Dihydroxyacetone phosphate; Glycerol 3-phosphate; Hydrogen Ion; Linoleoyl-CoA; LysoPA(18:2(9Z,12Z)/0:0); NAD; NADH; Oleoyl-CoA; PA(18:2(9Z,12Z)/18:1(9Z)); Phosphate; TG(18:2(9Z,12Z)/18:1(9Z)/20:4(5Z,8Z,11Z,14Z)); Water

Description
A triglyceride (TG, triacylglycerol, TAG, or triacylglyceride) is an ester derived from glycerol and three fatty acids. Triglycerides are the main constituents of body fat in humans and other animals, as well as vegetable fat. They are also present in the blood to enable the bidirectional transference of adipose fat and blood glucose from the liver, and are a major component of human skin oils. (Wikipedia) De novo biosynthesis of triglycerides is also known as the phosphatidic acid pathway, and it is mainly associated with the liver and adipose tissue. All membrane-localized enzymes are coloured dark green in the image. First, dihydroxyacetone phosphate (or glycerone phosphate) from glycolysis is used by the cytosolic enzyme glycerol-3-phosphate dehydrogenase [NAD(+)] to synthesize sn-glycerol 3-phosphate. Second, the mitochondrial outer membrane enzyme glycerol-3-phosphate acyltransferase esterifies an acyl-group to the sn-1 position of sn-glycerol 3-phosphate to form 1-acyl-sn-glycerol 3-phosphate (lysophosphatidic acid or LPA). The next three steps are localized to the endoplasmic reticulum membrane. The enzyme 1-acyl-sn-glycerol-3-phosphate acyltransferase converts LPA into phosphatidic acid (1,2-diacyl-sn-glycerol 3-phosphate) by esterifying an acyl-group to the sn-2 position of the glycerol backbone. Next, magnesium-dependent phosphatidate phosphatase catalyzes the conversion of phosphatidic acid into diacylglycerol. Last, the enzyme diacylglycerol O-acyltransferase synthesizes triacylglycerol from diacylglycerol and a fatty acyl-CoA.

References
PMID 16305752, PMID 16276094, PMID 11860120, PMID 19393038, PMID 11827942, PMID 12077321

Pathway: De Novo Triacylglycerol Biosynthesis TG(18:2(9Z,12Z)/18:1(9Z)/20:4(5Z,8Z,11Z,14Z)) (SMP0156726)